Glucosinolate biosynthesis in Leptospira interrogans serogroup Icterohaemorrhagiae serovar copenhageni (strain Fiocruz L1-130)
Subsystem of Path2Models BMID000000140361, a genome-scale metabolic model of Leptospira interrogans serogroup Icterohaemorrhagiae serovar copenhageni (strain Fiocruz L1-130). It holds 3 reactions and 3 genes.
The model assigns no subsystems; reactions are grouped by the KEGG pathway of their KEGG reaction, so a group may be only a fragment of its pathway. Arrows are two-way because the pipeline did not curate directions.

1. L-Valine:2-oxoglutarate aminotransferase, EC 2.6.1.42, 2.6.1.6
   3-methyl-2-oxobutanoate + L-glutamate <-> L-valine zwitterion + 2-oxoglutarate  (intracellular)
   Genes: LIC_RS17970 [LIC13496] or LIC_RS00765 [LIC10150] or MetaCyc_GHQI_3485_MONOMER

2. L-Isoleucine:2-oxoglutarate aminotransferase, EC 2.6.1.42, 2.6.1.67
   2-oxoglutarate + L-isoleucine zwitterion <-> (S)-3-methyl-2-oxovalerate + L-glutamate  (intracellular)
   Genes: LIC_RS17970 [LIC13496] or MetaCyc_GHQI_3485_MONOMER

3. L-Leucine:2-oxoglutarate aminotransferase, EC 2.6.1.42, 2.6.1.6, 2.6.1.67
   4-methyl-2-oxopentanoate + L-glutamate <-> L-leucine zwitterion + 2-oxoglutarate  (intracellular)
   Genes: LIC_RS17970 [LIC13496] or MetaCyc_GHQI_3485_MONOMER